One subsystem of Symbiobacterium_thermophilum_IAM_14863_SEED_model (yw595/SEED), a genome-scale metabolic model of Symbiobacterium thermophilum IAM 14863: 5 reactions and 6 genes.

1. D-Glyceraldehyde-3-phosphate:NAD+ oxidoreductase(phosphorylating), EC 1.2.1.13
   NAD + Phosphate + Glyceraldehyde3-phosphate ⇌ NADH + 1,3-Bisphospho-D-glycerate  (cytosol)
   Genes: peg.1585

2. ATP:3-phospho-D-glycerate 1-phosphotransferase, EC 2.7.2.3
   ATP + H+ + 3-Phosphoglycerate ⇌ ADP + 1,3-Bisphospho-D-glycerate  (cytosol)
   Genes: peg.238

3. 2-Phospho-D-glycerate 2,3-phosphomutase, EC 5.4.2.4
   2-Phospho-D-glycerate ⇌ 3-Phosphoglycerate  (cytosol)
   Genes: (peg.1857) or (peg.244)

4. 2-Phospho-D-glycerate hydro-lyase, EC 4.2.1.11
   2-Phospho-D-glycerate ⇌ H2O + Phosphoenolpyruvate  (cytosol)
   Genes: peg.245

5. D-Fructose-1,6-bisphosphate 1-phosphohydrolase, EC 3.1.3.11
   H2O + D-fructose-1,6-bisphosphate → Phosphate + H+ + D-fructose-6-phosphate  (cytosol)
   Genes: peg.64

Genes: peg.1585, peg.1857, peg.244, peg.245, peg.238, peg.64

Subsystem: Glycolysis and Gluconeogenesis